One subsystem of blankName (saracardoso/Metabolic_Models), a genome-scale metabolic model of Homo sapiens: 3 reactions and 2 genes.

1. MAR08613
   2 aquacob(III)alamin + NADH => 2 cob(II)alamin + H+ + 2 H2O + NAD+  (cytosol)

2. MAR08615, EC 2.5.1.17
   cob(II)alamin + NADH <=> cob(I)alamin + H+ + NAD+  (mitochondria)
   Genes: MMAB or MMAA

3. MAR08616, EC 2.5.1.17
   ATP + cob(I)alamin + H+ <=> cobamide-coenzyme + triphosphate  (mitochondria)
   Genes: MMAB or MMAA

Subsystem: Vitamin B12 metabolism